# Nucleotide metabolism - Kangiella sediminilitoris
KEGG pathway ksd01232
Organism: Kangiella sediminilitoris (Prokaryotes > Bacteria > other Gammaproteobacteria > Kangiella)
Genes are placed on KEGG's reference pathway by orthology. The organism may not use every step.
Class: Pathway map

Deoxyribonucleotide biosynthesis, ADP/GDP/CDP/UDP => dATP/dGTP/dCTP/dUTP (module M00053, complete in this genome)
Step 1: ADP => dADP. dADP + Thioredoxin disulfide + H2O <=> Thioredoxin + ADP (R02017, EC 1.17.4.1). Catalysed by ribonucleoside-diphosphate reductase alpha chain: KS2013_739; ribonucleoside-diphosphate reductase beta chain: KS2013_738.
Step 2: dADP <=> dATP. ATP + dADP <=> ADP + dATP (R01137, EC 2.7.4.6). Catalysed by nucleoside-diphosphate kinase: KS2013_1588.
Step 3: New starting compound: GDP => dGDP. dGDP + Thioredoxin disulfide + H2O <=> GDP + Thioredoxin (R02019, EC 1.17.4.1). Catalysed by ribonucleoside-diphosphate reductase alpha chain: KS2013_739; ribonucleoside-diphosphate reductase beta chain: KS2013_738.
Step 4: dGDP <=> dGTP. ATP + dGDP <=> ADP + dGTP (R01857, EC 2.7.4.6). Catalysed by nucleoside-diphosphate kinase: KS2013_1588.
Step 5: New starting compound: CDP => dCDP. dCDP + Thioredoxin disulfide + H2O <=> Thioredoxin + CDP (R02024, EC 1.17.4.1). Catalysed by ribonucleoside-diphosphate reductase alpha chain: KS2013_739; ribonucleoside-diphosphate reductase beta chain: KS2013_738.
Step 6: dCDP <=> dCTP. ATP + dCDP <=> ADP + dCTP (R02326, EC 2.7.4.6). Catalysed by nucleoside-diphosphate kinase: KS2013_1588.
Step 7: New starting compound: UDP <=> dUDP. dUDP + Thioredoxin disulfide + H2O <=> Thioredoxin + UDP (R02018, EC 1.17.4.1). Catalysed by ribonucleoside-diphosphate reductase alpha chain: KS2013_739; ribonucleoside-diphosphate reductase beta chain: KS2013_738.
Step 8: dUDP <=> dUTP. ATP + dUDP <=> ADP + dUTP (R02331, EC 2.7.4.6). Catalysed by nucleoside-diphosphate kinase: KS2013_1588.

Guanine ribonucleotide biosynthesis, IMP => GDP,GTP (module M00050, complete in this genome)
Step 1: IMP => Xanthosine 5'-phosphate. IMP + NAD+ + H2O <=> Xanthosine 5'-phosphate + NADH + H+ (R01130, EC 1.1.1.205). Catalysed by IMP dehydrogenase: KS2013_1578.
Step 2: Xanthosine 5'-phosphate => GMP. ATP + Xanthosine 5'-phosphate + Ammonia <=> AMP + Diphosphate + GMP (R01230, EC 6.3.5.2). Catalysed by GMP synthase (glutamine-hydrolysing): KS2013_1577. Alternatively: ATP + Xanthosine 5'-phosphate + L-Glutamine + H2O <=> AMP + Diphosphate + GMP + L-Glutamate (R01231, EC 6.3.5.2). Catalysed by GMP synthase (glutamine-hydrolysing): KS2013_1577.
Step 3: GMP <=> GDP. ATP + GMP <=> ADP + GDP (R00332, EC 2.7.4.8). Catalysed by guanylate kinase: KS2013_191.
Step 4: GDP <=> GTP. ATP + GDP <=> ADP + GTP (R00330, EC 2.7.4.6). Catalysed by nucleoside-diphosphate kinase: KS2013_1588.

Pyrimidine ribonucleotide biosynthesis, UMP => UDP/UTP,CDP/CTP (module M00052, complete in this genome)
Step 1: UMP <=> UDP. ATP + UMP <=> ADP + UDP (R00158, EC 2.7.4.22). Catalysed by uridylate kinase: KS2013_1652.
Step 2: UDP <=> UTP. ATP + UDP <=> ADP + UTP (R00156, EC 2.7.4.6). Catalysed by nucleoside-diphosphate kinase: KS2013_1588.
Step 3: UTP => CTP. ATP + UTP + Ammonia <=> ADP + Orthophosphate + CTP (R00571, EC 6.3.4.2). Catalysed by CTP synthase: KS2013_1532. Alternatively: ATP + UTP + L-Glutamine + H2O <=> ADP + Orthophosphate + CTP + L-Glutamate (R00573, EC 6.3.4.2). Catalysed by CTP synthase: KS2013_1532.
Step 4: CTP <=> CDP. ATP + CDP <=> ADP + CTP (R00570, EC 2.7.4.6). Catalysed by nucleoside-diphosphate kinase: KS2013_1588.

Adenine ribonucleotide biosynthesis, IMP => ADP,ATP (module M00049, complete in this genome)
Step 1: IMP => N6-(1,2-Dicarboxyethyl)-AMP. GTP + IMP + L-Aspartate <=> GDP + Orthophosphate + N6-(1,2-Dicarboxyethyl)-AMP (R01135, EC 6.3.4.4). Catalysed by adenylosuccinate synthase: KS2013_1906.
Step 2: N6-(1,2-Dicarboxyethyl)-AMP => AMP. N6-(1,2-Dicarboxyethyl)-AMP <=> Fumarate + AMP (R01083, EC 4.3.2.2). Catalysed by adenylosuccinate lyase: KS2013_1304.
Step 3: AMP <=> ADP. ATP + AMP <=> 2 ADP (R00127, EC 2.7.4.3). Catalysed by adenylate kinase: KS2013_1312.
Step 4: ADP <=> ATP. ATP + NDP <=> ADP + Nucleoside triphosphate (R00331, EC 2.7.4.6). Catalysed by nucleoside-diphosphate kinase: KS2013_1588.

Pyrimidine deoxyribonucleotide biosynthesis, UDP => dTTP (module M00938, partly present)
Step 1: UDP <=> dUDP. Reaction R02018 (KS2013_739, KS2013_738), as in step 7 of module M00053.
Step 2: dUDP <=> dUTP. Reaction R02331 (KS2013_1588), as in step 8 of module M00053.
Step 3: dUTP => dUMP. Reaction R02100. No gene is listed for this step.
Step 4: dUMP => dTMP. dUMP + 5,10-Methylenetetrahydrofolate <=> Dihydrofolate + dTMP (R02101, EC 2.1.1.45). Catalysed by thymidylate synthase: KS2013_172.
Step 5: dTMP => dTDP. ATP + dTMP <=> ADP + dTDP (R02094, EC 2.7.4.9). Catalysed by dTMP kinase: KS2013_1094.
Step 6: dTDP <=> dTTP. ATP + dTDP <=> ADP + dTTP (R02093, EC 2.7.4.6). Catalysed by nucleoside-diphosphate kinase: KS2013_1588.

Adenine ribonucleotide degradation, AMP => Urate (module M00958, partly present)
Step 1: AMP => IMP. Reaction R00181. No gene is listed for this step.
Step 2: IMP => Inosine. IMP + H2O <=> Inosine + Orthophosphate (R01126, EC 3.1.3.5, 3.1.3.-). Catalysed by 5'-nucleotidase: KS2013_856; 5'/3'-nucleotidase: KS2013_1515; GMP/IMP 5'-nucleotidase: KS2013_303.
Step 3: From the substrate of step 1: AMP => Adenosine. AMP + H2O <=> Adenosine + Orthophosphate (R00183, EC 3.1.3.5). Catalysed by 5'-nucleotidase: KS2013_856; 5'/3'-nucleotidase: KS2013_1515.
Step 4: Adenosine => Inosine. Adenosine + H2O <=> Inosine + Ammonia (R01560, EC 3.5.4.4). Catalysed by purine-nucleoside/S-methyl-5'-thioadenosine phosphorylase / adenosine deaminase: KS2013_1272.
Step 5: Inosine <=> Hypoxanthine. Inosine + Orthophosphate <=> Hypoxanthine + alpha-D-Ribose 1-phosphate (R01863, EC 2.4.2.1). Catalysed by purine-nucleoside/S-methyl-5'-thioadenosine phosphorylase / adenosine deaminase: KS2013_1272.
Step 6: Hypoxanthine => Xanthine. Reaction R01768 or R01769. No gene is listed for this step.
Step 7: Xanthine => Urate. Reaction R02103 or R02107. No gene is listed for this step.

Guanine ribonucleotide degradation, GMP => Urate (module M00959, partly present)
Step 1: GMP => Guanosine. GMP + H2O <=> Guanosine + Orthophosphate (R01227, EC 3.1.3.5, 3.1.3.-). Catalysed by 5'-nucleotidase: KS2013_856; 5'/3'-nucleotidase: KS2013_1515; GMP/IMP 5'-nucleotidase: KS2013_303.
Step 2: Guanosine <=> Guanine. Guanosine + Orthophosphate <=> Guanine + alpha-D-Ribose 1-phosphate (R02147, EC 2.4.2.1). Catalysed by purine-nucleoside/S-methyl-5'-thioadenosine phosphorylase / adenosine deaminase: KS2013_1272.
Step 3: Guanine => Xanthine. Reaction R01676. No gene is listed for this step.
Step 4: Xanthine => Urate. Reaction R02103 or R02107. No gene is listed for this step.

Further reactions
* AMP => Adenine. AMP + H2O <=> Adenine + D-Ribose 5-phosphate (R00182, EC 3.2.2.4). Catalysed by pyrimidine/purine-5'-nucleotide nucleosidase: KS2013_1280.
* Hypoxanthine => IMP. IMP + Diphosphate <=> Hypoxanthine + 5-Phospho-alpha-D-ribose 1-diphosphate (R01132, EC 2.4.2.8). Catalysed by hypoxanthine phosphoribosyltransferase: KS2013_1407.
* dGMP => Deoxyguanosine. dGMP + H2O <=> Deoxyguanosine + Orthophosphate (R01968, EC 3.1.3.5). Catalysed by 5'-nucleotidase: KS2013_856; 5'/3'-nucleotidase: KS2013_1515.
* Guanine => GMP. GMP + Diphosphate <=> Guanine + 5-Phospho-alpha-D-ribose 1-diphosphate (R01229, EC 2.4.2.8). Catalysed by hypoxanthine phosphoribosyltransferase: KS2013_1407.
* dGMP <=> dGDP. ATP + dGMP <=> ADP + dGDP (R02090, EC 2.7.4.8). Catalysed by guanylate kinase: KS2013_191.
* CMP => Cytosine. CMP + H2O <=> Cytosine + D-Ribose 5-phosphate (R00510, EC 3.2.2.10). Catalysed by pyrimidine/purine-5'-nucleotide nucleosidase: KS2013_1280.
* UMP => Uridine. UMP + H2O <=> Uridine + Orthophosphate (R00963, EC 3.1.3.5). Catalysed by 5'-nucleotidase: KS2013_856; 5'/3'-nucleotidase: KS2013_1515.
* UMP => Uracil. UMP + H2O <=> Uracil + D-Ribose 5-phosphate (R12955, EC 3.2.2.10). Catalysed by pyrimidine/purine-5'-nucleotide nucleosidase: KS2013_1280.
* CMP => Cytidine. CMP + H2O <=> Cytidine + Orthophosphate (R00511, EC 3.1.3.5). Catalysed by 5'-nucleotidase: KS2013_856; 5'/3'-nucleotidase: KS2013_1515.
* CMP <=> CDP. ATP + CMP <=> ADP + CDP (R00512, EC 2.7.4.25). Catalysed by CMP/dCMP kinase: KS2013_1481.
* dUMP => dUDP. ATP + dUMP <=> ADP + dUDP (R02098, EC 2.7.4.9). Catalysed by dTMP kinase: KS2013_1094.
* dUMP => Deoxyuridine. dUMP + H2O <=> Deoxyuridine + Orthophosphate (R02102, EC 3.1.3.5). Catalysed by 5'-nucleotidase: KS2013_856; 5'/3'-nucleotidase: KS2013_1515.
* dCMP => Deoxycytidine. dCMP + H2O <=> Deoxycytidine + Orthophosphate (R01664, EC 3.1.3.5). Catalysed by 5'-nucleotidase: KS2013_856; 5'/3'-nucleotidase: KS2013_1515.
* dCMP <=> dCDP. ATP + dCMP <=> ADP + dCDP (R01665, EC 2.7.4.25). Catalysed by CMP/dCMP kinase: KS2013_1481.
* dCTP => dUTP. dCTP + H2O <=> dUTP + Ammonia (R02325, EC 3.5.4.13). Catalysed by dCTP deaminase: KS2013_1413.
* dTMP => Thymidine. dTMP + H2O <=> Thymidine + Orthophosphate (R01569, EC 3.1.3.5). Catalysed by 5'-nucleotidase: KS2013_856; 5'/3'-nucleotidase: KS2013_1515.
* dTMP => Thymine. dTMP + H2O <=> Thymine + 2-Deoxy-D-ribose 1-phosphate (R12956, EC 3.2.2.10). Catalysed by pyrimidine/purine-5'-nucleotide nucleosidase: KS2013_1280.
* Thymidine <=> Thymine. Thymidine + Orthophosphate <=> Thymine + 2-Deoxy-D-ribose 1-phosphate (R01570, EC 2.4.2.4). Catalysed by thymidine phosphorylase: KS2013_1140.
* dTTP => dTMP. dTTP + H2O <=> dTMP + Diphosphate (R11323, EC 3.6.1.9, 3.6.1.-). Catalysed by nucleoside triphosphate diphosphatase: KS2013_1534; nucleoside triphosphate pyrophosphatase: KS2013_1806.
* Adenosine <=> Adenine. Adenosine + Orthophosphate <=> Adenine + alpha-D-Ribose 1-phosphate (R01561, EC 2.4.2.1). Catalysed by purine-nucleoside/S-methyl-5'-thioadenosine phosphorylase / adenosine deaminase: KS2013_1272.
* Xanthine => Xanthosine 5'-phosphate. Xanthosine 5'-phosphate + Diphosphate <=> Xanthine + 5-Phospho-alpha-D-ribose 1-diphosphate (R02142, EC 2.4.2.8). Catalysed by hypoxanthine phosphoribosyltransferase: KS2013_1407.
* Xanthosine 5'-phosphate => Xanthosine. Xanthosine 5'-phosphate + H2O <=> Xanthosine + Orthophosphate (R02719, EC 3.1.3.5). Catalysed by 5'-nucleotidase: KS2013_856; 5'/3'-nucleotidase: KS2013_1515.
* ATP => AMP. ATP + H2O <=> AMP + Diphosphate (R00087, EC 3.6.1.9). Catalysed by nucleoside triphosphate diphosphatase: KS2013_1534.
* ATP => dATP. ATP + Formate <=> dATP + CO2 + H2O (R11634, EC 1.1.98.6). Catalysed by ribonucleoside-triphosphate reductase (formate): KS2013_1115.
* GTP => GMP. GTP + H2O <=> GMP + Diphosphate (R00426, EC 3.6.1.9). Catalysed by nucleoside triphosphate diphosphatase: KS2013_1534.
* GTP => dGTP. GTP + Formate <=> dGTP + CO2 + H2O (R11633, EC 1.1.98.6). Catalysed by ribonucleoside-triphosphate reductase (formate): KS2013_1115.
* UTP => UMP. UTP + H2O <=> UMP + Diphosphate (R00662, EC 3.6.1.9, 3.6.1.-). Catalysed by nucleoside triphosphate diphosphatase: KS2013_1534; nucleoside triphosphate pyrophosphatase: KS2013_1806.
* UTP => dUTP. UTP + Formate <=> dUTP + CO2 + H2O (R11635, EC 1.1.98.6). Catalysed by ribonucleoside-triphosphate reductase (formate): KS2013_1115.
* CTP => CMP. CTP + H2O <=> CMP + Diphosphate (R00515, EC 3.6.1.9, 3.6.1.-). Catalysed by nucleoside triphosphate diphosphatase: KS2013_1534; nucleoside triphosphate pyrophosphatase: KS2013_1806.
* CTP => dCTP. CTP + Formate <=> dCTP + CO2 + H2O (R11636, EC 1.1.98.6). Catalysed by ribonucleoside-triphosphate reductase (formate): KS2013_1115.
* XTP => Xanthosine 5'-phosphate. XTP + H2O <=> Xanthosine 5'-phosphate + Diphosphate (R02720, EC 3.6.1.66). Catalysed by XTP/dITP diphosphohydrolase: KS2013_2179.
* dIDP <=> dITP. ATP + dIDP <=> ADP + dITP (R03530, EC 2.7.4.6). Catalysed by nucleoside-diphosphate kinase: KS2013_1588.
* dITP => 2'-Deoxyinosine 5'-phosphate. dITP + H2O <=> 2'-Deoxyinosine 5'-phosphate + Diphosphate (R03531, EC 3.6.1.66). Catalysed by XTP/dITP diphosphohydrolase: KS2013_2179.
* 2'-Deoxyinosine 5'-phosphate => Deoxyinosine. 2'-Deoxyinosine 5'-phosphate + H2O <=> Deoxyinosine + Orthophosphate (R12958, EC 3.1.3.5). Catalysed by 5'-nucleotidase: KS2013_856; 5'/3'-nucleotidase: KS2013_1515.
* IDP <=> ITP. ATP + IDP <=> ADP + ITP (R00722, EC 2.7.4.6). Catalysed by nucleoside-diphosphate kinase: KS2013_1588.
* dAMP <=> dADP. ATP + dAMP <=> ADP + dADP (R01547, EC 2.7.4.3). Catalysed by adenylate kinase: KS2013_1312.
* dAMP => Deoxyadenosine. dAMP + H2O <=> Deoxyadenosine + Orthophosphate (R02088, EC 3.1.3.5). Catalysed by 5'-nucleotidase: KS2013_856; 5'/3'-nucleotidase: KS2013_1515.

Modules complete in this genome
* Adenine ribonucleotide biosynthesis, IMP => ADP,ATP (M00049)
* Guanine ribonucleotide biosynthesis, IMP => GDP,GTP (M00050)
* Pyrimidine ribonucleotide biosynthesis, UMP => UDP/UTP,CDP/CTP (M00052)
* Deoxyribonucleotide biosynthesis, ADP/GDP/CDP/UDP => dATP/dGTP/dCTP/dUTP (M00053)
